# Cardiolipin Biosynthesis CL(16:1(9Z)/20:5(5Z,8Z,11Z,14Z,17Z)/22:5(7Z,10Z,13Z,16Z,19Z)/18:4(6Z,9Z,12Z,15Z)) (SMP0211324)

Organism: Homo sapiens
Category: Metabolite Pathway / Metabolic

## Reactions among these elements
1. Dihydroxyacetone phosphate + NADH => Glycerol 3-phosphate + NAD; catalyst: Glycerol-3-phosphate dehydrogenase [NAD(+)], cytoplasmic (GPD1)
2. CDP-DG(16:1(9Z)/20:5(5Z,8Z,11Z,14Z,17Z)) + Glycerol 3-phosphate => PGP(16:1(9Z)/20:5(5Z,8Z,11Z,14Z,17Z)) + Cytidine monophosphate; catalyst: CDP-diacylglycerol--glycerol-3-phosphate 3-phosphatidyltransferase, mitochondrial
3. LysoPA(16:1(9Z)/0:0) + Eicosapentaenoyl-CoA => Coenzyme A + PA(16:1(9Z)/20:5(5Z,8Z,11Z,14Z,17Z)); catalyst: 1-Acyl-sn-glycerol-3-phosphate acyltransferase epsilon

## Proteins
Glycerol-3-phosphate dehydrogenase [NAD(+)], cytoplasmic (GPD1, P21695); 1-Acyl-sn-glycerol-3-phosphate acyltransferase epsilon (AGPAT5, Q9NUQ2); Phosphatidate cytidylyltransferase 2 (CDS2, O95674); CDP-diacylglycerol--glycerol-3-phosphate 3-phosphatidyltransferase, mitochondrial (PGS1, Q32NB8); Phosphatidylglycerophosphatase and protein-tyrosine phosphatase 1 (PTPMT1, Q8WUK0); Cardiolipin synthase (CRLS1, Q9UJA2); Glycerol-3-phosphate acyltransferase

## Genes in the diagram
GPAM

## Metabolites
CDP-DG(16:1(9Z)/20:5(5Z,8Z,11Z,14Z,17Z)); Coenzyme A; Cytidine monophosphate; Cytidine triphosphate; Dihydroxyacetone phosphate; Eicosapentaenoyl-CoA; Glycerol 3-phosphate; Hydrogen Ion; LysoPA(16:1(9Z)/0:0); NAD; NADH; PA(16:1(9Z)/20:5(5Z,8Z,11Z,14Z,17Z)); PG(16:0/16:0); PGP(16:1(9Z)/20:5(5Z,8Z,11Z,14Z,17Z)); Phosphate; Pyrophosphate; Water

## Summary
Cardiolipin (CL) is an important component of the inner mitochondrial membrane where it constitutes about 20% of the total lipid composition. It is essential for the optimal function of numerous enzymes that are involved in mitochondrial energy metabolism (Wikipedia). Cardiolipin biosynthesis occurs mainly in the mitochondria, but there also exists an alternative synthesis route for CDP-diacylglycerol that takes place in the endoplasmic reticulum. This second route may supplement this pathway. All membrane-localized enzymes are coloured dark green in the image. First, dihydroxyacetone phosphate (or glycerone phosphate) from glycolysis is used by the cytosolic enzyme glycerol-3-phosphate dehydrogenase [NAD(+)] to synthesize sn-glycerol 3-phosphate. Second, the mitochondrial outer membrane enzyme glycerol-3-phosphate acyltransferase esterifies an acyl-group to the sn-1 position of sn-glycerol 3-phosphate to form 1-acyl-sn-glycerol 3-phosphate (lysophosphatidic acid or LPA). Third, the enzyme 1-acyl-sn-glycerol-3-phosphate acyltransferase converts LPA into phosphatidic acid (PA or 1,2-diacyl-sn-glycerol 3-phosphate) by esterifying an acyl-group to the sn-2 position of the glycerol backbone. PA is then transferred to the inner mitochondrial membrane to continue cardiolipin synthesis. Fourth, magnesium-dependent phosphatidate cytidylyltransferase catalyzes the conversion of PA into CDP-diacylglycerol. Fifth, CDP-diacylglycerol--glycerol-3-phosphate 3-phosphatidyltransferase synthesizes phosphatidylglycerophosphate (PGP). Sixth, phosphatidylglycerophosphatase and protein-tyrosine phosphatase dephosphorylates PGP to form phosphatidylglycerol (PG). Last, cardiolipin synthase catalyzes the synthesis of cardiolipin by transferring a phosphatidyl group from a second CDP-diacylglycerol to PG. It requires a divalent metal cation cofactor.

## References
PMID 16678169, PMID 21173190, PMID 22409430, PMID 16460752, PMID 24549054, PMID 7772607, PMID 14702039, PMID 17974005